palmitoleate biosynthesis II (plants and bacteria) in an organism or community that the file does not name
Subsystem of Cecum.out.p_ctg.gfa.seq.fa.len.linear.fa.bin.510 (ParkinsonLab/ChickenGIT_modeling), a genome-scale metabolic model of an organism or community that the file does not name. It holds 6 reactions.

1. Dodecanoyl-[acyl-carrier-protein] hydrolase (rxn06556_c0), EC 3.1.2.21
   H2O + Dodecanoyl-ACP → H+ + ACP + ddca  (cytosol)

2. fatty-acyl-ACP hydrolase (rxn08433_c0), EC 3.1.2.14
   H2O + Decanoyl-ACP → H+ + ACP + Decanoate  (cytosol)

3. fatty-acyl-ACP hydrolase (rxn08434_c0), EC 3.1.2.14
   H2O + Myristoyl-ACP → H+ + ACP + Myristic acid  (cytosol)

4. fatty-acyl-ACP hydrolase (rxn08438_c0), EC 3.1.2.14
   H2O + Octanoyl-ACP → H+ + ACP + octanoate  (cytosol)

5. fatty-acyl-ACP hydrolase (rxn09456_c0), EC 3.1.2.14
   H2O + Octadecanoyl-ACP → H+ + ACP + ocdca  (cytosol)

6. RXN-9548 (rxn34724_c0), EC 3.1.2.14
   H2O + Stearoyl-[acyl-carrier protein] → H+ + ACP + ocdca  (cytosol)